Reactions with no subsystem in Streptococcus thermophilus (strain ATCC BAA-250 / LMG 18311) (part 1 of 4)
Subsystem of Path2Models BMID000000141855, a genome-scale metabolic model of Streptococcus thermophilus (strain ATCC BAA-250 / LMG 18311). It holds 458 reactions and 232 genes.

- H(+) + succinate(2-) + cystathionine <=> L-cysteine zwitterion + O-succinyl-L-homoserinate(1-) in the intracellular. R02508 (EC 2.5.1.48), encoded by stu0352. KEGG R02508.
- H(+) + thioredoxin + trioxidosulfanidosulfate(1-) + O-acetyl-L-serine zwitterion <=> thioredoxin disulfide + acetate + L-cysteine zwitterion + HSO(3)(-) in the intracellular. O3-acetyl-L-serine:thiosulfate 2-amino-2-carboxyethyltransferase (reducing, L-cysteine-forming) (EC 2.5.1.47, 2.5.1.49, 4.2.99.8), encoded by stu0366 or stu0846 or stu0987. KEGG R04859.
- citrate <=> acetate + oxaloacetate in the intracellular. citrate oxaloacetate-lyase (forming acetate from the pro-S carboxymethyl group of citrate) (EC 4.1.3.6), encoded by stu1267. KEGG R00362.
- 2 H(+) + acetate + L-selenocysteine zwitterion <=> H(+) + O-acetyl-L-serine zwitterion + hydrogen selenide in the intracellular. O3-Acetyl-L-serine acetate-lyase (adding hydrogen sulfide) (EC 2.5.1.47), encoded by MetaCyc_GI6K_412_MONOMER or MetaCyc_GI6K_859_MONOMER. KEGG R03601.
- H(+) + acetate + L-methionine zwitterion <=> methanethiol + O-acetyl-L-homoserine zwitterion in the intracellular. O-acetyl-L-homoserine:methanethiol 3-amino-3-carboxypropyltransferase (EC 2.5.1.49, 4.2.99.10), encoded by MetaCyc_GI6K_986_MONOMER. KEGG R00651.
- 1-methylthio-xylulose 5-phosphate: C6H11O7PS + 2 H(+) <=> 1-deoxy-D-xylulose 5-phosphate(2-) + methanethiol in the intracellular. RXN-14007, no gene assigned.
- oxaloacetate + phosphate <=> bicarbonate + phosphoenolpyruvate in the intracellular. MNXR6776_i (EC 4.1.1.31), encoded by MetaCyc_GI6K_750_MONOMER.
- ATP + bicarbonate + Holo-[carboxylase] <=> Carboxybiotin-carboxyl-carrier protein + ADP + phosphate in the intracellular. biotin-carboxyl-carrier-protein:carbon-dioxide ligase (ADP-forming) (EC 6.3.4.14), encoded by stu0391 or stu0389 or stu0392 or stu0393. KEGG R04385.
- acetyl-CoA(4-) + Carboxybiotin-carboxyl-carrier protein <=> malonyl-CoA(5-) + Holo-[carboxylase] in the intracellular. Acetyl-CoA:carbon-dioxide ligase (ADP-forming) (EC 6.4.1.2), encoded by stu0389 or stu0391 or stu0392 or stu0393. KEGG R04386.
- H(+) + ADP + phosphate + malonyl-CoA <=> acetyl-CoA(4-) + ATP + bicarbonate in the intracellular. MNXR61852_i (EC 6.4.1.2), encoded by MetaCyc_GI6K_443_MONOMER or MetaCyc_GI6K_445_MONOMER or MetaCyc_GI6K_446_MONOMER or MetaCyc_GI6K_447_MONOMER.
- H(+) + NADH(2-) + bicarbonate + propanoyl-CoA <=> CoA + H2O + NAD(+) + (S)-methylmalonate semialdehyde in the intracellular. MNXR62331_i (EC 1.2.1.27), encoded by MetaCyc_GI6K_1235_MONOMER.
- (R)-methylmalonate-semialdehyde <=> (S)-methylmalonate semialdehyde in the intracellular. RXN-14056, no gene assigned.
- CoA + pyruvate + NAD(+) <=> NADH(2-) + CO(2) + acetyl-CoA(4-) in the intracellular. pyruvate:NAD+ 2-oxidoreductase (CoA-acetylating) (EC 1.2.1.-, 1.2.1.51, 1.2.4.1, 1.8.1.4, 2.3.1.12), encoded by stu1048 or stu1049 or stu1050 or stu1051 or stu1657 or MetaCyc_GI6K_1040_MONOMER. KEGG R00209.
- CoA + acetoacetyl-CoA <=> 2 acetyl-CoA(4-) in the intracellular. MNXR61851_i (EC 2.3.1.9), no gene assigned.
- a biotinylated [BCCP dimer] + malonyl-CoA <=> a carboxylated-biotinylated [BCCP dimer] + acetyl-CoA(4-) in the intracellular. MNXR63875_i (EC 6.4.1.2), encoded by MetaCyc_GI6K_443_MONOMER or MetaCyc_GI6K_445_MONOMER or MetaCyc_GI6K_446_MONOMER or MetaCyc_GI6K_447_MONOMER.
- H(+) + a carboxylated-biotinylated [BCCP dimer] + ADP + phosphate <=> ATP + bicarbonate + a biotinylated [BCCP dimer] in the intracellular. MNXR20175_i (EC 6.3.4.14), no gene assigned.
- 2 H(+) + carbamoyl phosphate(2-) + 2 ADP + phosphate <=> NH4(+) + 2 ATP + bicarbonate in the intracellular. R07641 (EC 6.3.4.16, 6.3.5.5), encoded by MetaCyc_GI6K_570_MONOMER or MetaCyc_GI6K_571_MONOMER. KEGG R07641.
- H2O + cystathionine <=> homocysteine zwitterion + NH4(+) + pyruvate in the intracellular. Cystathionine L-homocysteine-lyase (deaminating) (EC 4.4.1.8), encoded by stu0353 or stu0847. KEGG R01285.
- H(+) + 2 L-methionine zwitterion <=> S-methyl-L-methionine zwitterion + homocysteine zwitterion in the intracellular. MNXR2930_i (EC 2.1.1.10), encoded by MetaCyc_GI6K_626_MONOMER.
- a [glycine-cleavage complex H protein] N6-aminomethyldihydrolipoyl-L-lysine + (6S)-5,6,7,8-tetrahydrofolate <=> a [glycine-cleavage complex H protein] N6-dihydrolipoyl-L-lysine + NH4(+) + (6R)-5,10-methylenetetrahydrofolate in the intracellular. MNXR20390_i (EC 2.1.2.10), no gene assigned.
- H(+) + NADH(2-) + a [glycine-cleavage complex H protein] N6-lipoyl-L-lysine <=> a [glycine-cleavage complex H protein] N6-dihydrolipoyl-L-lysine + NAD(+) in the intracellular. MNXR23378_i (EC 1.8.1.4), no gene assigned.
- CoA + 2-oxoglutarate + NAD(+) <=> NADH(2-) + CO(2) + succinyl-CoA(5-) in the intracellular. 2-Oxoglutarate dehydrogenase complex (EC 1.2.1.52, 1.2.4.2, 1.8.1.4, 2.3.1.61), encoded by stu1048. KEGG R08549.
- 2 H(+) + 2-oxoglutarate + Enzyme N6-(lipoyl)lysine <=> CO(2) + [Dihydrolipoyllysine-residue succinyltransferase] S-succinyldihydrolipoyllysine in the intracellular. 2-oxoglutarate:[dihydrolipoyllysine-residue succinyltransferase]-lipoyllysine 2-oxidoreductase (decarboxylating, acceptor-succinylating) (EC 1.2.4.2), encoded by stu1048. KEGG R01700.
- NAD(+) + (2R,3S)-3-isopropylmalate(2-) <=> NADH(2-) + CO(2) + 4-methyl-2-oxopentanoate in the intracellular. RXN-13158.c (EC 1.1.1.85), encoded by stu1202 or MetaCyc_GI6K_1178_MONOMER. KEGG R10052.
- CO(2) + a 3-oxo-myristoyl-[acp] + holo-[acyl-carrier protein] <=> a dodecanoyl-[acp] + a malonyl-[acp] in the intracellular. MNXR37884_i (EC 2.3.1.41), encoded by MetaCyc_GI6K_437_MONOMER or MetaCyc_GI6K_442_MONOMER.
- CO(2) + a 3-oxo-octanoyl-[acp] + holo-[acyl-carrier protein] <=> a malonyl-[acp] + a hexanoyl-[acp] in the intracellular. MNXR37881_i (EC 2.3.1.41), encoded by MetaCyc_GI6K_437_MONOMER or MetaCyc_GI6K_442_MONOMER.
- CoA + CO(2) + a 3-oxo-behenoyl-[acp] <=> icosanoyl-CoA(4-) + a malonyl-[acp] in the intracellular. MNXR24531_i (EC 2.3.1.41), encoded by MetaCyc_GI6K_437_MONOMER or MetaCyc_GI6K_442_MONOMER.
- CO(2) + a 3-oxo-decanoyl-[acp] + holo-[acyl-carrier protein] <=> an octanoyl-[acp] + a malonyl-[acp] in the intracellular. MNXR37882_i (EC 2.3.1.41), encoded by MetaCyc_GI6K_437_MONOMER or MetaCyc_GI6K_442_MONOMER.
- H(+) + an octanoyl-[acp] + malonyl-CoA <=> CoA + CO(2) + a 3-oxo-decanoyl-[acp] in the intracellular. MNXR63794_i (EC 2.3.1.41), encoded by MetaCyc_GI6K_437_MONOMER or MetaCyc_GI6K_442_MONOMER.
- H(+) + NADPH + a 3-oxo-decanoyl-[acp] <=> NADP(+) + an (R)-3-hydroxydecanoyl-[acp] in the intracellular. MNXR23871_i (EC 1.1.1.100), no gene assigned.
- H2O + a trans-Δ2-decenoyl-[acp] <=> an (R)-3-hydroxydecanoyl-[acp] in the intracellular. MNXR20342_i (EC 4.2.1.59), no gene assigned.
- H(+) + a trans-Δ3-cis-Δ5-dodecenoyl-[acp] + NADPH <=> a cis-Δ5-dodecenoyl-[acp] + NADP(+) in the intracellular. MNXR24132_i (EC 1.3.1.10), no gene assigned.
- a 3-oxo-cis-Δ7-tetradecenoyl-[acp] + CO(2) + holo-[acyl-carrier protein] <=> a cis-Δ5-dodecenoyl-[acp] + a malonyl-[acp] in the intracellular. MNXR37315_i (EC 2.3.1.41), encoded by MetaCyc_GI6K_437_MONOMER or MetaCyc_GI6K_442_MONOMER.
- CO(2) + a 3-oxo-dodecanoyl-[acp] + holo-[acyl-carrier protein] <=> a decanoyl-[acp] + a malonyl-[acp] in the intracellular. MNXR37883_i (EC 2.3.1.41), encoded by MetaCyc_GI6K_437_MONOMER or MetaCyc_GI6K_442_MONOMER.
- H(+) + a decanoyl-[acp] + malonyl-CoA <=> CoA + CO(2) + a 3-oxo-dodecanoyl-[acp] in the intracellular. MNXR63795_i (EC 2.3.1.41), encoded by MetaCyc_GI6K_437_MONOMER or MetaCyc_GI6K_442_MONOMER.
- H(+) + NADPH + a 3-oxo-dodecanoyl-[acp] <=> a (R)-3-hydroxydodecanoyl-[acp] + NADP(+) in the intracellular. MNXR23874_i (EC 1.1.1.100), no gene assigned.
- H2O + a trans dodec-2-enoyl-[acp] <=> a (R)-3-hydroxydodecanoyl-[acp] in the intracellular. MNXR23875_i (EC 4.2.1.59), no gene assigned.
- H(+) + a cis-vaccen-2-enoyl-[acp] + NADPH <=> a cis-vaccenoyl-[acp] + NADP(+) in the intracellular. MNXR23894_i, no gene assigned.
- H(+) + cis-vaccenate + holo-[acyl-carrier protein] <=> a cis-vaccenoyl-[acp] + H2O in the intracellular. MNXR37890_i (EC 3.1.2.14), no gene assigned.
- a (1'-hydroxy-3',5'-dioxo-2'-(3''-oxobutanoyl)cyclohexyl)-3,5-dioxohexanethioate-[PKS-acp] + NADPH <=> a (1',5'-dihydroxy-3'-oxo-2'-(3''-oxobutanoyl)cyclohexyl)-3,5-dioxohexanethioate-[PKS-acp] + NADP(+) in the intracellular. MNXR24381_i (EC 1.3.1.-), encoded by MetaCyc_GI6K_1328_MONOMER.
- H(+) + a trans-Δ3-cis-Δ7-tetradecenoyl-[acp] + NADPH <=> a cis-Δ7-tetradecenoyl-[acp] + NADP(+) in the intracellular. MNXR20967_i (EC 1.3.1.10), no gene assigned.
- a 3-oxo-cis-Δ9-hexadecenoyl-[acp] + CO(2) + holo-[acyl-carrier protein] <=> a cis-Δ7-tetradecenoyl-[acp] + a malonyl-[acp] in the intracellular. MNXR37316_i (EC 2.3.1.41), encoded by MetaCyc_GI6K_437_MONOMER or MetaCyc_GI6K_442_MONOMER.
- a cis-delta19-C38:1-[acp] + a malonyl-[acp] <=> a cis-delta21-3-oxo-C40:1-[acp] + CO(2) + holo-[acyl-carrier protein] in the intracellular. MNXR64018_i (EC 2.3.1.41), encoded by MetaCyc_GI6K_437_MONOMER or MetaCyc_GI6K_442_MONOMER.
- H(+) + a cis-delta21-3-oxo-C40:1-[acp] + NADPH <=> a cis-delta21-3-hydroxyC40:1-[acp] + NADP(+) in the intracellular. MNXR64043_i (EC 1.1.1.100), no gene assigned.
- an oxidized nitroaromatic compound + NADPH <=> a reduced nitroaromatic compound + NADP(+) in the intracellular. MNXR20718_i (EC 1.-.-.-), encoded by MetaCyc_GI6K_1326_MONOMER.
- H(+) + a trans-Δ3-cis-Δ9-hexadecenoyl-[acp] + NADPH <=> NADP(+) + a palmitoleoyl-[acp] in the intracellular. MNXR20971_i (EC 1.3.1.10), no gene assigned.
- a 3-oxo-cis-vaccenoyl-[acp] + CO(2) + holo-[acyl-carrier protein] <=> a palmitoleoyl-[acp] + a malonyl-[acp] in the intracellular. MNXR36778_i (EC 2.3.1.179), no gene assigned.
- H2O + a palmitoleoyl-[acp] <=> H(+) + holo-[acyl-carrier protein] + palmitoleate in the intracellular. MNXR37888_i (EC 3.1.2.14), no gene assigned.
- a cis-Δ3-decenoyl-[acp] + a malonyl-[acp] <=> a 3-oxo-cis-Δ5-dodecenoyl-[acp] + CO(2) + holo-[acyl-carrier protein] in the intracellular. MNXR37931_i, no gene assigned.
- H(+) + a 3-oxo-cis-Δ5-dodecenoyl-[acp] + NADPH <=> a 3R-hydroxy cis Δ5-dodecenoyl-[acp] + NADP(+) in the intracellular. MNXR24130_i (EC 1.1.1.100), encoded by MetaCyc_GI6K_441_MONOMER.
- a trans-Δ3-cis-Δ5-dodecenoyl-[acp] + H2O <=> a 3R-hydroxy cis Δ5-dodecenoyl-[acp] in the intracellular. MNXR24131_i (EC 4.2.1.59), no gene assigned.
- H(+) + NADPH + 3-oxo-docosapentaenoyl-CoA <=> NADP(+) + 3-hydroxy-docosapentaenoyl-CoA in the intracellular. MNXR62989_i (EC 1.1.1.100), encoded by MetaCyc_GI6K_441_MONOMER.
- H(+) + a trans-2-enoyl-[acyl-carrier protein] + NADPH <=> NADP(+) + a 2,3,4-saturated fatty acyl-[acp] in the intracellular. MNXR20331_i (EC 1.3.1.10), no gene assigned.
- CO(2) + a 3-oxoacyl-[acp] + holo-[acyl-carrier protein] <=> a 2,3,4-saturated fatty acyl-[acp] + a malonyl-[acp] in the intracellular. MNXR36837_i (EC 2.3.1.41), encoded by MetaCyc_GI6K_437_MONOMER or MetaCyc_GI6K_442_MONOMER.
- H(+) + NADH(2-) + a trans-2-enoyl-[acyl-carrier protein] <=> a 2,3,4-saturated fatty acyl-[acp] + NAD(+) in the intracellular. MNXR20330_i (EC 1.3.1.9), no gene assigned.
- a 1,2-diacylglycerol-3-phosphate + holo-[acyl-carrier protein] <=> 1-acyl-sn-glycerol 3-phosphate + a 2,3,4-saturated fatty acyl-[acp] in the intracellular. MNXR63931_i (EC 2.3.1.51), no gene assigned.
- sn-glycerol 3-phosphate(2-) + acyl-[acyl-carrier protein] <=> 1-acyl-sn-glycerol 3-phosphate + holo-[acyl-carrier protein] in the intracellular. acyl-ACP:sn-glycerol-3-phosphate 1-O-acyltransferase (EC 2.3.1.15), encoded by MetaCyc_GI6K_49_MONOMER or MetaCyc_GI6K_629_MONOMER. KEGG R09380.
- a 1,2-diacylglycerol-3-phosphate + holo-[acyl-carrier protein] <=> 1-acyl-sn-glycerol 3-phosphate + acyl-[acyl-carrier protein] in the intracellular. acyl-ACP:1-acyl-sn-glycerol-3-phosphate 2-O-acyltransferase (EC 2.3.1.51), encoded by MetaCyc_GI6K_1509_MONOMER. KEGG R09381.
- CO(2) + a 3-oxoacyl-[acp] + holo-[acyl-carrier protein] <=> a malonyl-[acp] + acyl-[acyl-carrier protein] in the intracellular. MNXR61508_i (EC 2.3.1.41), encoded by MetaCyc_GI6K_437_MONOMER or MetaCyc_GI6K_442_MONOMER.
- a palmitoyl-[acp] + a malonyl-[acp] <=> a 3-oxo-stearoyl-[acp] + CO(2) + holo-[acyl-carrier protein] in the intracellular. RXN3O-1803, encoded by MetaCyc_GI6K_437_MONOMER or MetaCyc_GI6K_442_MONOMER.
- H(+) + a palmitoyl-[acp] + malonyl-CoA <=> a 3-oxo-stearoyl-[acp] + CoA + CO(2) in the intracellular. MNXR63788_i (EC 2.3.1.41), encoded by MetaCyc_GI6K_437_MONOMER or MetaCyc_GI6K_442_MONOMER.
- H(+) + a 3-oxo-stearoyl-[acp] + NADPH <=> a (R)-3-hydroxystearoyl-[acp] + NADP(+) in the intracellular. MNXR23932_i (EC 1.1.1.100), encoded by MetaCyc_GI6K_441_MONOMER.
- a trans-octadec-2-enoyl-[acp] + H2O <=> a (R)-3-hydroxystearoyl-[acp] in the intracellular. MNXR23933_i (EC 4.2.1.59), no gene assigned.
- H(+) + NADPH + an acetoacetyl-[acp] <=> NADP(+) + a (R)-3-hydroxybutanoyl-[acp] in the intracellular. MNXR23861_i (EC 1.1.1.100), encoded by MetaCyc_GI6K_441_MONOMER.
- H2O + a crotonyl-[acp] <=> a (R)-3-hydroxybutanoyl-[acp] in the intracellular. MNXR20006_i (EC 4.2.1.59), no gene assigned.
- H(+) + NADPH + 3-oxo-eicosatrienoyl-CoA <=> NADP(+) + 3-hydroxy-eicosatrienoyl-CoA in the intracellular. MNXR62733_i (EC 1.1.1.100), encoded by MetaCyc_GI6K_441_MONOMER.
- H(+) + a cis-delta17-3-oxo-C36:1-[acp] + NADPH <=> a cis-delta17-3-hydroxyC36:1-[acp] + NADP(+) in the intracellular. MNXR64086_i (EC 1.1.1.100), encoded by MetaCyc_GI6K_441_MONOMER.
- H(+) + NADPH + a 3-oxo-hexanoyl-[acp] <=> an (R)-3-hydroxyhexanoyl-[acp] + NADP(+) in the intracellular. MNXR23864_i (EC 1.1.1.100), encoded by MetaCyc_GI6K_441_MONOMER.
- H2O + a trans hex-2-enoyl-[acp] <=> an (R)-3-hydroxyhexanoyl-[acp] in the intracellular. MNXR23865_i (EC 4.2.1.59), no gene assigned.
- H(+) + a 3-oxo-cis-Δ9-hexadecenoyl-[acp] + NADPH <=> a 3R-hydroxy cis Δ9-hexadecenoyl-[acp] + NADP(+) in the intracellular. MNXR20969_i (EC 1.1.1.100), encoded by MetaCyc_GI6K_441_MONOMER.
- a 3R-hydroxy cis Δ9-hexadecenoyl-[acp] <=> a trans-Δ3-cis-Δ9-hexadecenoyl-[acp] + H2O in the intracellular. MNXR20970_i (EC 4.2.1.59), no gene assigned.
- H(+) + NADPH + a 3-oxo-docosapentaenoyl [acp] <=> NADP(+) + 3R-hydroxy-docosapentaenoyl [acp] in the intracellular. MNXR62742_i (EC 1.1.1.100), encoded by MetaCyc_GI6K_441_MONOMER.
- H(+) + a cis,cis-delta7,25-3-oxo-C44:2-[acp] + NADPH <=> a cis,cis-delta7,25-3-hydroxyC44:2-[acp] + NADP(+) in the intracellular. MNXR64056_i (EC 1.1.1.100), encoded by MetaCyc_GI6K_441_MONOMER.
- H(+) + a cis-delta5-3-oxo-C24:1-[acp] + NADPH <=> a cis-delta5-3-hydroxyC24:1-[acp] + NADP(+) in the intracellular. MNXR64080_i (EC 1.1.1.100), encoded by MetaCyc_GI6K_441_MONOMER.
- H(+) + a cis,cis-delta15,33-3-oxo-C52:2-[acp] + NADPH <=> a cis,cis-delta15,33-3-hydroxy C52:2-[acp] + NADP(+) in the intracellular. MNXR64017_i (EC 1.1.1.100), encoded by MetaCyc_GI6K_441_MONOMER.
- H(+) + oxalatosuccinate(3-) + NADPH <=> D-threo-isocitrate(3-) + NADP(+) in the intracellular. MNXR5632_i (EC 1.1.1.-, 1.1.1.42), encoded by MetaCyc_GI6K_1238_MONOMER.
- D-threo-isocitrate(3-) + NADP(+) <=> CO(2) + 2-oxoglutarate + NADPH in the intracellular. MNXR3069_i (EC 1.1.1.42), encoded by MetaCyc_GI6K_1238_MONOMER.
- D-threo-isocitrate(3-) + NAD(+) <=> NADH(2-) + CO(2) + 2-oxoglutarate in the intracellular. MNXR3068_i (EC 1.1.1.286, 1.1.1.41), encoded by MetaCyc_GI6K_1238_MONOMER.
- 2-oxoglutarate + aromatic amino acid <=> L-glutamate + an aromatic oxo-acid in the intracellular. MNXR61606_i (EC 2.6.1.57), encoded by MetaCyc_GI6K_47_MONOMER.
- L-glutamate + N-acetylglutaminylglutamine amide <=> L-glutamine zwitterion + N-acetylglutaminylglutamine in the intracellular. MNXR63001_i, encoded by MetaCyc_GI6K_1417_MONOMER.
- H(+) + CoA + H2O + N-acetylglutaminylglutamine <=> acetyl-CoA(4-) + 2 L-glutamine zwitterion in the intracellular. MNXR63000_i, no gene assigned.
- CoA + 3-oxo-5,6-dehydrosuberyl-CoA <=> acetyl-CoA(4-) + 2,3-dehydroadipyl-CoA in the intracellular. MNXR63950_i (EC 2.3.1.16, 2.3.1.n11), no gene assigned.
- H2O + 2,3-dehydroadipyl-CoA <=> 3-hydroxyadipyl-CoA in the intracellular. MNXR63951_i (EC 4.2.1.17), encoded by MetaCyc_GI6K_435_MONOMER.
- CoA + 3-oxoadipyl-CoA(5-) <=> acetyl-CoA(4-) + succinyl-CoA in the intracellular. MNXR63213_i (EC 2.3.1.174), no gene assigned.
- H2O + (S)-2,3,4,5-tetrahydrodipicolinate(2-) + succinyl-CoA <=> CoA + L-2-succinylamino-6-oxoheptanedioate(3-) in the intracellular. MNXR64196_i (EC 2.3.1.117), encoded by MetaCyc_GI6K_1788_MONOMER.
- CoA + O-succinyl-L-homoserinate(1-) <=> L-homoserine zwitterion + succinyl-CoA in the intracellular. MNXR61980_i (EC 2.3.1.46), encoded by MetaCyc_GI6K_1196_MONOMER.
- H(+) + CoA + N-acetylphosphinatothricinate(2-) <=> acetyl-CoA(4-) + phosphinothricin(1-) in the intracellular. acetyl-CoA:phosphinothricin N-acetyltransferase (EC 2.3.1.183), encoded by MetaCyc_GI6K_1271_MONOMER. KEGG R08938.
- H2O + acetyl-CoA(4-) + acetoacetyl-CoA <=> H(+) + CoA + (3S)-3-hydroxy-3-methylglutaryl-CoA(5-) in the intracellular. MNXR61984_i (EC 2.3.3.10), encoded by MetaCyc_GI6K_619_MONOMER.
- CoA + a [pyruvate dehydrogenase E2 protein] N6-S-acetyldihydrolipoyl-L-lysine <=> a [pyruvate dehydrogenase E2 protein] N6-dihydrolipoyl-L-lysine + acetyl-CoA(4-) in the intracellular. MNXR24111_i (EC 2.3.1.12), no gene assigned.
- H(+) + NADH(2-) + a [pyruvate dehydrogenase E2 protein] N6-lipoyl-L-lysine <=> a [pyruvate dehydrogenase E2 protein] N6-dihydrolipoyl-L-lysine + NAD(+) in the intracellular. MNXR24110_i (EC 1.8.1.4), no gene assigned.
- CoA + 3-methyl-2-oxobutanoate + NAD(+) <=> NADH(2-) + CO(2) + isobutyryl-CoA in the intracellular. 3-methyl-2-oxobutanoate:NAD+ oxidoreductase (CoA-mehtylpropanoylating) (EC 1.2.1.25), encoded by MetaCyc_GI6K_1041_MONOMER. KEGG R01210.
- H(+) + 3-methyl-2-oxobutanoate + an [apo BCAA dehydrogenase E2 protein] N6-lipoyl-L-lysine <=> an [apo BCAA dehydrogenase E2 protein] N6-S-[2-methylpropanoyl]dihydrolipoyl-L-lysine + CO(2) in the intracellular. MNXR61463_i (EC 1.2.4.4), no gene assigned.
- isobutyryl-CoA + an [apo BCAA dehydrogenase E2 protein] N6-dihydrolipoyl-L-lysine <=> an [apo BCAA dehydrogenase E2 protein] N6-S-[2-methylpropanoyl]dihydrolipoyl-L-lysine + CoA in the intracellular. MNXR19382_i (EC 2.3.1.168), no gene assigned.
- H(+) + a dodecanoyl-[acp] + malonyl-CoA <=> CoA + CO(2) + a 3-oxo-myristoyl-[acp] in the intracellular. MNXR63796_i (EC 2.3.1.41), encoded by MetaCyc_GI6K_437_MONOMER or MetaCyc_GI6K_442_MONOMER.
- H(+) + NADPH + a 3-oxo-myristoyl-[acp] <=> NADP(+) + an (3R)-3-hydroxymyristoyl-[acp] in the intracellular. MNXR23878_i (EC 1.1.1.100), no gene assigned.
- H2O + a trans tetradec-2-enoyl-[acp] <=> an (3R)-3-hydroxymyristoyl-[acp] in the intracellular. MNXR23879_i (EC 4.2.1.59), encoded by MetaCyc_GI6K_444_MONOMER.
- H(+) + a cis,cis-delta5,23-3-oxo-C42:2-[acp] + NADPH <=> a cis,cis-delta5,23-3-hydroxyC42:2-[acp] + NADP(+) in the intracellular. MNXR64024_i (EC 1.1.1.100), encoded by MetaCyc_GI6K_441_MONOMER.
- NADPH + a 3-oxo-behenoyl-[acp] <=> NADP(+) + a (R)-3-hydroxybehenoyl-[acp] in the intracellular. MNXR24442_i (EC 1.1.1.100), encoded by MetaCyc_GI6K_441_MONOMER.
- H(+) + NADPH + a 3-oxoacyl-[acp] <=> NADP(+) + a (3R)-3-hydroxyacyl-[acyl-carrier protein] in the intracellular. MNXR19616_i (EC 1.1.1.100), encoded by MetaCyc_GI6K_441_MONOMER.
- H2O + a trans-2-enoyl-[acyl-carrier protein] <=> a (3R)-3-hydroxyacyl-[acyl-carrier protein] in the intracellular. MNXR19611_i (EC 4.2.1.59), no gene assigned.
- H(+) + a 3-oxo-pimelyl-[acp] methyl ester + NADPH <=> a 3R-hydroxypimelyl-[acp] methyl ester + NADP(+) in the intracellular. MNXR21510_i (EC 1.1.1.100), no gene assigned.
- H(+) + a cis,cis-delta7,19-3-oxo-C38:2-[acp] + NADPH <=> a cis,cis-delta7,19-3-hydroxyC38:2-[acp] + NADP(+) in the intracellular. MNXR64040_i (EC 1.1.1.100), encoded by MetaCyc_GI6K_441_MONOMER.
- H(+) + a cis,cis-delta21,39-3-oxo-C58:2-[acp] + NADPH <=> a cis,cis-delta21,39-3-hydroxyC58:2-[acp] + NADP(+) in the intracellular. MNXR64074_i (EC 1.1.1.100), encoded by MetaCyc_GI6K_441_MONOMER.
- H(+) + a cis,cis-delta11,29-3-oxo-C48:2-[acp] + NADPH <=> a cis,cis-delta11,29-3-hydroxy C48:2-[acp] + NADP(+) in the intracellular. MNXR64085_i (EC 1.1.1.100), encoded by MetaCyc_GI6K_441_MONOMER.
- H(+) + a cis,cis-delta19,31-3-oxo-C50:2-[acp] + NADPH <=> a cis,cis-delta19,31-3-hydroxyC50:2-[acp] + NADP(+) in the intracellular. MNXR64091_i (EC 1.1.1.100), encoded by MetaCyc_GI6K_441_MONOMER.
- H(+) + a 3-oxo-cis-Δ7-tetradecenoyl-[acp] + NADPH <=> a 3R-hydroxy cis Δ7-tetradecenoyl-[acp] + NADP(+) in the intracellular. MNXR20965_i (EC 1.1.1.100), encoded by MetaCyc_GI6K_441_MONOMER.
- a 3R-hydroxy cis Δ7-tetradecenoyl-[acp] <=> a trans-Δ3-cis-Δ7-tetradecenoyl-[acp] + H2O in the intracellular. MNXR20966_i (EC 4.2.1.59), no gene assigned.
- H(+) + a 3-oxo-cis-vaccenoyl-[acp] + NADPH <=> a (R)-3-hydroxy-cis-vaccenoyl-[acp] + NADP(+) in the intracellular. MNXR23892_i (EC 1.1.1.100), no gene assigned.
- a (R)-3-hydroxy-cis-vaccenoyl-[acp] <=> a cis-vaccen-2-enoyl-[acp] + H2O in the intracellular. MNXR23893_i (EC 4.2.1.59), no gene assigned.
- H(+) + a cis,cis-delta13,25-3-oxo-C44:2-[acp] + NADPH <=> a cis,cis-delta13,25-3-hydroxyC44:2-[acp] + NADP(+) in the intracellular. MNXR64031_i (EC 1.1.1.100), encoded by MetaCyc_GI6K_441_MONOMER.
- H(+) + a cis-delta19-3-oxo-C38:1-[acp] + NADPH <=> a cis-delta19-3-hydroxyC38:1-[acp] + NADP(+) in the intracellular. MNXR64012_i (EC 1.1.1.100), no gene assigned.
- H(+) + NADPH + a 3-oxo-palmitoyl-[acp] <=> an (R)-3-hydroxypalmitoyl-[acp] + NADP(+) in the intracellular. MNXR23882_i (EC 1.1.1.100), no gene assigned.
- H2O + a trans hexadecenoyl-[acp] <=> an (R)-3-hydroxypalmitoyl-[acp] in the intracellular. MNXR20008_i (EC 4.2.1.59), no gene assigned.
- H(+) + a cis-delta11-3-oxo-C30:1-[acp] + NADPH <=> a cis-delta11-3-hydroxyC30:1-[acp] + NADP(+) in the intracellular. MNXR64021_i (EC 1.1.1.100), no gene assigned.
- H(+) + a cis-delta9-3-oxo-C28:1-[acp] + NADPH <=> a cis-delta9-3-hydroxyC28:1-[acp] + NADP(+) in the intracellular. MNXR64035_i (EC 1.1.1.100), no gene assigned.
- H(+) + a cis,cis-delta17,29-3-oxo-C48:2-[acp] + NADPH <=> a cis,cis-delta17,29-3-hydroxyC48:2-[acp] + NADP(+) in the intracellular. MNXR64079_i (EC 1.1.1.100), encoded by MetaCyc_GI6K_441_MONOMER.
- H(+) + a 3-oxo-glutaryl-[acp] methyl ester + NADPH <=> a 3R-hydroxyglutaryl-[acp] methyl ester + NADP(+) in the intracellular. MNXR21506_i (EC 1.1.1.100), no gene assigned.
- H(+) + a 3-oxo-petroslinoyl-[acp] + NADPH <=> a (R)-3-hydroxypetroselinoyl-[acp] + NADP(+) in the intracellular. MNXR23888_i (EC 1.1.1.100), no gene assigned.
- H(+) + a cis-delta13-3-oxo-C32:1-[acp] + NADPH <=> a cis-delta13-3-hydroxyC32:1-[acp] + NADP(+) in the intracellular. MNXR64039_i (EC 1.1.1.100), no gene assigned.
- H(+) + a cis-delta15-3-oxo-C34:1-[acp] + NADPH <=> a cis-delta15-3-hydroxyC34:1-[acp] + NADP(+) in the intracellular. MNXR64051_i (EC 1.1.1.100), no gene assigned.
- H(+) + a cis,cis-delta19,37-3-oxo-C56:2-[acp] + NADPH <=> a cis,cis-delta19,37-3-hydroxy-C56:2-[acp] + NADP(+) in the intracellular. MNXR64059_i (EC 1.1.1.100), encoded by MetaCyc_GI6K_441_MONOMER.
- H(+) + a cis,cis-delta15,27-3-oxo-C46:2-[acp] + NADPH <=> a cis,cis-delta15,27-3-hydroxyC46:2-[acp] + NADP(+) in the intracellular. MNXR64065_i (EC 1.1.1.100), encoded by MetaCyc_GI6K_441_MONOMER.
- H(+) + a cis,cis-delta9,27-3-oxo-C46:2-[acp] + NADPH <=> a cis,cis-delta9,27-3-hydroxyC46:2-[acp] + NADP(+) in the intracellular. MNXR64073_i (EC 1.1.1.100), encoded by MetaCyc_GI6K_441_MONOMER.
- H(+) + a cis-delta7-3-oxo-C26:1-[acp] + NADPH <=> a cis-delta7-3-hydroxyC26:1-[acp] + NADP(+) in the intracellular. MNXR64052_i (EC 1.1.1.100), no gene assigned.
- H(+) + a cis,cis-delta13,31-3-oxo-C50:2-[acp] + NADPH <=> a cis,cis-delta13,31-3-hydroxy C50:2-[acp] + NADP(+) in the intracellular. MNXR64011_i (EC 1.1.1.100), encoded by MetaCyc_GI6K_441_MONOMER.
- 2 H(+) + riboflavin + NADPH <=> H(+) + reduced riboflavin + NADP(+) in the intracellular. reduced-riboflavin:NADP+ oxidoreductase (EC 1.5.1.30, 1.5.1.41), encoded by MetaCyc_GI6K_1126_MONOMER. KEGG R05707.
- H(+) + NADPH + a 3-oxo-octanoyl-[acp] <=> a (R)-3-hydroxyoctanoyl-[acp] + NADP(+) in the intracellular. MNXR23868_i (EC 1.1.1.100), no gene assigned.
- H2O + a trans oct-2-enoyl-[acp] <=> a (R)-3-hydroxyoctanoyl-[acp] in the intracellular. MNXR20007_i (EC 4.2.1.59), no gene assigned.
- H(+) + a cis,cis-delta9,21-3-oxo-C40:2-[acp] + NADPH <=> a cis,cis-delta9,21-3-hydroxyC40:2-[acp] + NADP(+) in the intracellular. MNXR64037_i (EC 1.1.1.100), encoded by MetaCyc_GI6K_441_MONOMER.
- H(+) + a cis,cis-delta17,35-3-oxo-C54:2-[acp] + NADPH <=> a cis,cis-delta17,35-3-hydroxyC54:2-[acp] + NADP(+) in the intracellular. MNXR64025_i (EC 1.1.1.100), encoded by MetaCyc_GI6K_441_MONOMER.
- H(+) + a cis,cis-delta5,17-3-oxo-C36:2-[acp] + NADPH <=> a cis,cis-delta5,17-3-hydroxyC36:2[acp] + NADP(+) in the intracellular. MNXR64058_i (EC 1.1.1.100), encoded by MetaCyc_GI6K_441_MONOMER.
- (4S)-4-hydroxy-2,3,4,5-tetrahydro-(2S)-dipicolinate + NADPH + H(+) <=> (S)-2,3,4,5-tetrahydrodipicolinate(2-) + NADP(+) + H2O in the intracellular. RXN-14014, encoded by MetaCyc_GI6K_474_MONOMER.
- H(+) + a cis,cis-delta11,23-3-oxo-C42:2-[acp] + NADPH <=> a cis,cis-delta11,23-3-hydroxyC42:2-[acp] + NADP(+) in the intracellular. MNXR64075_i (EC 1.1.1.100), encoded by MetaCyc_GI6K_441_MONOMER.
- H(+) + (S)-2-hydroxy-2-ethyl-3-oxobutanoate + NADPH <=> (2R,3R)-2,3-dihydroxy-3-methylpentanoate + NADP(+) in the intracellular. MNXR3146_i (EC 1.1.1.86), encoded by MetaCyc_GI6K_1820_MONOMER.
- H(+) + aldehyde + NADPH <=> NADP(+) + a primary alcohol in the intracellular. primary_alcohol:NADP+ oxidoreductase (EC 1.1.1.2, 1.1.1.71), encoded by MetaCyc_GI6K_887_MONOMER or MetaCyc_GI6K_888_MONOMER or MetaCyc_GI6K_889_MONOMER or MetaCyc_GI6K_940_MONOMER. KEGG R00625, R07328.
- thioredoxin + alkyl hydroperoxide <=> thioredoxin disulfide + H2O + a primary alcohol in the intracellular. MNXR63926_i (EC 1.11.1.15), encoded by MetaCyc_GI6K_989_MONOMER.
- a primary alcohol + 2 an oxidized cytochrome c550 <=> aldehyde + 2 a reduced cytochrome c550 in the intracellular. MNXR37387_i (EC 1.1.2.8), encoded by MetaCyc_GI6K_887_MONOMER or MetaCyc_GI6K_888_MONOMER or MetaCyc_GI6K_889_MONOMER or MetaCyc_GI6K_940_MONOMER.
- a primary alcohol + an oxidized azurin <=> aldehyde + a reduced azurin in the intracellular. alcohol:azurin oxidoreductase (EC 1.1.9.1), encoded by MetaCyc_GI6K_887_MONOMER or MetaCyc_GI6K_888_MONOMER or MetaCyc_GI6K_889_MONOMER or MetaCyc_GI6K_940_MONOMER. KEGG R09480.
- 2 an oxidized cytochrome cL + a primary alcohol <=> 2 a reduced cytochrome cL + aldehyde in the intracellular. MNXR37386_i (EC 1.1.2.7), encoded by MetaCyc_GI6K_887_MONOMER or MetaCyc_GI6K_888_MONOMER or MetaCyc_GI6K_889_MONOMER or MetaCyc_GI6K_940_MONOMER.
- thioredoxin + a protein-L-methionine-(S)-S-oxide <=> thioredoxin disulfide + H2O + L-methionine zwitterion in the intracellular. MNXR63596_i (EC 1.8.4.11), encoded by MetaCyc_GI6K_1312_MONOMER or MetaCyc_GI6K_1579_MONOMER.
- H(+) + biotin + 2 5'-deoxyadenosine + 2 L-methionine zwitterion + an unsulfurated sulfur acceptor <=> dethiobiotin(1-) + 2 S-adenosyl-L-methionine + S-sulfanyl-[acceptor] in the intracellular. MNXR49040_i (EC 2.8.1.6), encoded by MetaCyc_GI6K_717_MONOMER or MetaCyc_GI6K_1278_MONOMER.
- H(+) + S-adenosyl-L-homocysteine + N1-methylguanine9 in tRNA <=> guanine9 in tRNA + S-adenosyl-L-methionine in the intracellular. MNXR57541_i (EC 2.1.1.221), encoded by MetaCyc_GI6K_1371_MONOMER.
- H(+) + S-adenosyl-L-homocysteine + N1-methylguanine37 in tRNA <=> guanine37 in tRNA + S-adenosyl-L-methionine in the intracellular. MNXR57540_i (EC 2.1.1.228), encoded by MetaCyc_GI6K_1371_MONOMER.
- S-adenosyl-L-homocysteine + N7-methylguanine46 in tRNA <=> guanine46 in tRNA + S-adenosyl-L-methionine in the intracellular. MNXR24845_i (EC 2.1.1.33), encoded by MetaCyc_GI6K_1553_MONOMER.
- 2 H(+) + an epoxyqueuosine34 in tRNA + adenine + L-methionine zwitterion <=> a 7-aminomethyl-7-deazaguanosine34 in tRNA + S-adenosyl-L-methionine in the intracellular. MNXR24120_i (EC 2.4.99.17), encoded by MetaCyc_GI6K_583_MONOMER.
- 7-ammoniomethyl-7-deazaguanine + a guanine34 in tRNA <=> a 7-aminomethyl-7-deazaguanosine34 in tRNA + guanine in the intracellular. MNXR63854_i (EC 2.4.2.29), encoded by MetaCyc_GI6K_1755_MONOMER.
- H2O + guanosine <=> aldehydo-D-ribose + guanine in the intracellular. MNXR24172_i (EC 3.2.2.1), no gene assigned.
- H2O + cytidine <=> aldehydo-D-ribose + cytosine in the intracellular. MNXR5507_i (EC 3.2.2.-), no gene assigned.
- beta-D-ribose <=> aldehydo-D-ribose in the intracellular. MNXR24255_i, no gene assigned.
- H2O + uridine <=> uracil + aldehydo-D-ribose in the intracellular. MNXR6175_i (EC 3.2.2.3), no gene assigned.
- H2O + adenosine <=> adenine + aldehydo-D-ribose in the intracellular. MNXR20082_i (EC 3.2.2.7), no gene assigned.
- 5'-chloro-5'-deoxyadenosine + phosphate <=> 5-chloro-5-deoxyribose 1-phosphate + adenine in the intracellular. MNXR21667_i (EC 2.4.2.1), encoded by MetaCyc_GI6K_1091_MONOMER or MetaCyc_GI6K_1095_MONOMER.
- 5'-deoxy-5'-fluoroadenosine + phosphate <=> 5-fluoro-5-deoxy-D-ribose-1-phosphate + adenine in the intracellular. MNXR21687_i (EC 2.4.2.1), encoded by MetaCyc_GI6K_1091_MONOMER or MetaCyc_GI6K_1095_MONOMER.
- 5-fluoro-5-deoxy-D-ribose-1-phosphate <=> 5-fluoro-5-deoxy-d-ribulose-1-phosphate in the intracellular. MNXR21688_i (EC 5.3.1.-), no gene assigned.
- fluoroacetaldehyde + glycerone phosphate <=> 5-fluoro-5-deoxy-d-ribulose-1-phosphate in the intracellular. MNXR21689_i, no gene assigned.
- uracil + an AP(apurinic or apyrimidinic) site created by glycosylic bond cleavage <=> a DNA with uracil in the intracellular. MNXR24137_i (EC 3.2.2.27), encoded by MetaCyc_GI6K_1046_MONOMER.
- H(+) + queuine + a guanine34 in tRNA <=> guanine + queuosine at position 34 of a tRNA in the intracellular. MNXR62085_i (EC 2.4.2.29), encoded by MetaCyc_GI6K_1755_MONOMER.
- an epoxyqueuosine34 in tRNA <=> queuosine at position 34 of a tRNA in the intracellular. MNXR49556_i, encoded by MetaCyc_GI6K_1124_MONOMER.
- H(+) + S-adenosyl-L-homocysteine + tRNA containing 5-methylaminomethyl-2-thiouridylate <=> S-adenosyl-L-methionine + a tRNA containing 5-aminomethyl-2-thiouridine in the intracellular. S-adenosyl-L-methionine:tRNA 5-methylaminomethyl-2-thiouridine methyltransferase (EC 2.1.1.61), encoded by MetaCyc_GI6K_1948_MONOMER. KEGG R00601.